Generic genome-scale metabolic model of Homo sapiens (QuantitativeBiology/ai-hackathon-humangem): Beta oxidation of unsaturated fatty acids (n-7) (mitochondrial)
Organism: Homo sapiens
17 reactions and 12 genes.

- (13Z)-eicosenoyl-CoA + FAD → FADH2 + trans,cis-2,13-eicosadienoyl-CoA in the mitochondria. medium-chain acyl-CoA dehydrogenase ((13Z)-eicosenoyl-CoA) (EC 1.3.8.7, 1.3.8.8, 1.3.8.9, 1.3.99.-), encoded by ACADVL or ACADL or ACADM or ACAD9.
- H2O + trans,cis-2,13-eicosadienoyl-CoA → 3(S)-hydroxy-13-cis-eicosenoyl-CoA in the mitochondria. hydroxyacyl-CoA dehydrogenase trifunctional multienzyme complex (EC 4.2.1.17), encoded by HADHA.
- 3(S)-hydroxy-13-cis-eicosenoyl-CoA + NAD+ → 3-oxo-13-cis-eicosenoyl-CoA + H+ + NADH in the mitochondria. 3-hydroxyacyl-CoA dehydrogenase (3(S)-hydroxy-13-cis-eicosenoyl-CoA) (EC 1.1.1.35, 1.1.1.211), encoded by HSD17B10 and HADHA and HADH.
- 3-oxo-13-cis-eicosenoyl-CoA + CoA → acetyl-CoA + cis-vaccenoyl-CoA in the mitochondria. acetyl-CoA C-acyltransferase (3-oxo-13-cis-eicosenoyl-CoA) (EC 2.3.1.16, 1.1.1.211), encoded by HADHA and HADHB and ACAA2.
- cis-vaccenoyl-CoA + FAD → FADH2 + trans,cis-octadeca-2,11-dienoyl-CoA in the mitochondria. medium-chain acyl-CoA dehydrogenase (cis-vaccenoyl-CoA) (EC 1.3.8.7, 1.3.8.8, 1.3.8.9, 1.3.99.-), encoded by ACADVL or ACADL or ACADM or ACAD9.
- H2O + trans,cis-octadeca-2,11-dienoyl-CoA → (S)-3-hydroxy-11-cis-octadecenoyl-CoA in the mitochondria. hydroxyacyl-CoA dehydrogenase trifunctional multienzyme complex (EC 4.2.1.17), encoded by HADHA.
- (S)-3-hydroxy-11-cis-octadecenoyl-CoA + NAD+ → 3-oxo-11-cis-octadecenoyl-CoA + H+ + NADH in the mitochondria. 3-hydroxyacyl-CoA dehydrogenase ((S)-3-hydroxy-11-cis-octadecenoyl-CoA) (EC 1.1.1.35, 1.1.1.211), encoded by HSD17B10 and HADHA and HADH.
- 3-oxo-11-cis-octadecenoyl-CoA + CoA → acetyl-CoA + palmitoleoyl-CoA in the mitochondria. acetyl-CoA C-acyltransferase (3-oxo-11-cis-octadecenoyl-CoA) (EC 2.3.1.16, 1.1.1.211), encoded by HADHA and HADHB and ACAA2.
- FAD + palmitoleoyl-CoA → FADH2 + trans,cis-hexadeca-2,9-dienoyl-CoA in the mitochondria. medium-chain acyl-CoA dehydrogenase (palmitoleoyl-CoA) (EC 1.3.8.7, 1.3.8.8, 1.3.8.9, 1.3.99.-), encoded by ACADVL or ACADL or ACADM or ACAD9. PMID 1047780, 8973539, 11135616.
- H2O + trans,cis-hexadeca-2,9-dienoyl-CoA → (S)-3-hydroxypalmitoleoyl-CoA in the mitochondria. hydroxyacyl-CoA dehydrogenase trifunctional multienzyme complex (EC 4.2.1.17), encoded by HADHA. PMID 9920399, 10407780, 9568246, 7923814.
- (S)-3-hydroxypalmitoleoyl-CoA + NAD+ → 3-oxopalmitoleoyl-CoA + H+ + NADH in the mitochondria. 3-hydroxyacyl-CoA dehydrogenase ((S)-3-hydroxypalmitoleoyl-CoA) (EC 1.1.1.35, 1.1.1.211), encoded by HSD17B10 and HADHA and HADH. PMID 7923814, 8319713, 11427448, 9920399.
- 3-oxopalmitoleoyl-CoA + CoA → (7Z)-tetradecenoyl-CoA + acetyl-CoA in the mitochondria. acetyl-CoA C-acyltransferase (3-oxopalmitoleoyl-CoA) (EC 2.3.1.16, 1.1.1.211), encoded by HADHA and HADHB and ACAA2. PMID 7923814, 9920399, 9568246.
- (7Z)-tetradecenoyl-CoA + FAD → FADH2 + trans,cis-myristo-2,7-dienoyl-CoA in the mitochondria. medium-chain acyl-CoA dehydrogenase ((7Z)-tetradecenoyl-CoA) (EC 1.3.8.7, 1.3.8.8, 1.3.8.9, 1.3.99.-), encoded by ACADVL or ACADL or ACADM or ACAD9. PMID 1047780, 8973539, 11135616.
- H2O + trans,cis-myristo-2,7-dienoyl-CoA → cis-(3S)-hydroxytetradec-7-enoyl-CoA in the mitochondria. hydroxyacyl-CoA dehydrogenase trifunctional multienzyme complex (EC 4.2.1.17), encoded by HADHA. PMID 9568246, 7923814, 9920399, 10407780.
- cis-(3S)-hydroxytetradec-7-enoyl-CoA + NAD+ → 3-oxomyrist-7-enoyl-CoA + H+ + NADH in the mitochondria. 3-hydroxyacyl-CoA dehydrogenase (cis-(3S)-hydroxytetradec-7-enoyl-CoA) (EC 1.1.1.35, 1.1.1.211), encoded by HSD17B10 and HADHA and HADH. PMID 8319713, 11427448, 9920399, 7923814.
- 3-oxomyrist-7-enoyl-CoA + CoA → (5Z)-dodecenoyl-CoA + acetyl-CoA in the mitochondria. acetyl-CoA C-acyltransferase (3-oxomyrist-7-enoyl-CoA) (EC 2.3.1.16, 1.1.1.211), encoded by HADHA and HADHB and ACAA2. PMID 9920399, 9568246, 7923814.
- (2E)-dodecenoyl-CoA ⇌ (5Z)-dodecenoyl-CoA in the mitochondria. 3-cis-Dodecenoyl-CoA delta3-cis-delta2-trans-isomerase (EC 5.3.3.8, 5.3.3.-), encoded by ECH1 or ECI1 or ECI2. PMID 8486162.